Valine, leucine and isoleucine biosynthesis in an organism or community that the file does not name
Subsystem of LUCA (jnsturgis/LUCA_model), a genome-scale metabolic model of an organism or community that the file does not name. It holds 17 reactions.
The model file names no subsystems; reactions are grouped by the subsystem or pathway that their identifiers have in BiGG, VMH, KEGG or MetaCyc, so a group may be only a fragment of its pathway.

1. KEGG R07399
   Acetyl-CoA + Pyruvate + H2O => (R)-2-Methylmalate + CoA  (compartment i)

2. KEGG R03896
   (R)-2-Methylmalate => 2-Methylmaleate + H2O  (compartment i)

3. KEGG R03898
   2-Methylmaleate + H2O => D-erythro-3-Methylmalate  (compartment i)

4. KEGG R00994
   D-erythro-3-Methylmalate + NAD+ => 2-Oxobutanoate + CO2 + NADH + H+  (compartment i)

5. KEGG R08648
   Pyruvate + 2-Oxobutanoate => (S)-2-Aceto-2-hydroxybutanoate + CO2  (compartment i)

6. KEGG R05069
   (S)-2-Aceto-2-hydroxybutanoate => (R)-3-Hydroxy-3-methyl-2-oxopentanoate  (compartment i)

7. KEGG R05068
   (R)-3-Hydroxy-3-methyl-2-oxopentanoate + NADPH + H+ => (R)-2,3-Dihydroxy-3-methylpentanoate + NADP+  (compartment i)

8. KEGG R05070
   (R)-2,3-Dihydroxy-3-methylpentanoate => (S)-3-Methyl-2-oxopentanoic acid + H2O  (compartment i)

9. KEGG R00226
   2 Pyruvate => (S)-2-Acetolactate + CO2  (compartment i)

10. KEGG R05071
   (S)-2-Acetolactate => 3-Hydroxy-3-methyl-2-oxobutanoic acid  (compartment i)

11. KEGG R04440
   3-Hydroxy-3-methyl-2-oxobutanoic acid + NADPH + H+ => (R)-2,3-Dihydroxy-3-methylbutanoate + NADP+  (compartment i)

12. KEGG R04441
   (R)-2,3-Dihydroxy-3-methylbutanoate => 3-Methyl-2-oxobutanoic acid + H2O  (compartment i)

13. KEGG R01213
   Acetyl-CoA + 3-Methyl-2-oxobutanoic acid + H2O => alpha-Isopropylmalate + CoA  (compartment i)

14. KEGG R03968
   alpha-Isopropylmalate => 2-Isopropylmaleate + H2O  (compartment i)

15. KEGG R04001
   2-Isopropylmaleate + H2O => (2R,3S)-3-Isopropylmalate  (compartment i)

16. KEGG R04426
   (2R,3S)-3-Isopropylmalate + NAD+ => (2S)-2-Isopropyl-3-oxosuccinate + NADH + H+  (compartment i)

17. KEGG R01652
   (2S)-2-Isopropyl-3-oxosuccinate => 4-Methyl-2-oxopentanoate + CO2  (compartment i)